Cardiolipin Biosynthesis CL(18:4(6Z,9Z,12Z,15Z)/20:3(11Z,14Z,17Z)/20:2(11Z,14Z)/16:1(9Z)) (SMP0332673)

Organism: Mus musculus
Category: Metabolite Pathway / Metabolic

Description:
Cardiolipin (CL) is an important component of the inner mitochondrial membrane where it constitutes about 20% of the total lipid composition. It is essential for the optimal function of numerous enzymes that are involved in mitochondrial energy metabolism (Wikipedia). Cardiolipin biosynthesis occurs mainly in the mitochondria, but there also exists an alternative synthesis route for CDP-diacylglycerol that takes place in the endoplasmic reticulum. This second route may supplement this pathway. All membrane-localized enzymes are coloured dark green in the image. First, dihydroxyacetone phosphate (or glycerone phosphate) from glycolysis is used by the cytosolic enzyme glycerol-3-phosphate dehydrogenase [NAD(+)] to synthesize sn-glycerol 3-phosphate. Second, the mitochondrial outer membrane enzyme glycerol-3-phosphate acyltransferase esterifies an acyl-group to the sn-1 position of sn-glycerol 3-phosphate to form 1-acyl-sn-glycerol 3-phosphate (lysophosphatidic acid or LPA). Third, the enzyme 1-acyl-sn-glycerol-3-phosphate acyltransferase converts LPA into phosphatidic acid (PA or 1,2-diacyl-sn-glycerol 3-phosphate) by esterifying an acyl-group to the sn-2 position of the glycerol backbone. PA is then transferred to the inner mitochondrial membrane to continue cardiolipin synthesis. Fourth, magnesium-dependent phosphatidate cytidylyltransferase catalyzes the conversion of PA into CDP-diacylglycerol. Fifth, CDP-diacylglycerol--glycerol-3-phosphate 3-phosphatidyltransferase synthesizes phosphatidylglycerophosphate (PGP). Sixth, phosphatidylglycerophosphatase and protein-tyrosine phosphatase dephosphorylates PGP to form phosphatidylglycerol (PG). Last, cardiolipin synthase catalyzes the synthesis of cardiolipin by transferring a phosphatidyl group from a second CDP-diacylglycerol to PG. It requires a divalent metal cation cofactor.

References:
PMID 3027100, PMID 3755721, PMID 3015943, PMID 1721057, PMID 16682971, PMID 16141072